O-glycan degradation in Enterococcus faecalis TX0012
Subsystem of AGORA2 Enterococcus faecalis TX0012, a genome-scale metabolic model of Enterococcus faecalis TX0012, version 2.01. It holds 5 reactions and 7 genes.

- CMP-N-acetyl-beta-neuraminate(2-) + ganglioside GM1 ⇌ CMP + GD1b + H+ in the cytosol. GD1b synthase, encoded by HMPREF9499_RS14330.
- N-Acetyl-D-galactosaminyl-1,4-beta-N-acetylneuraminyl-2,3-alpha-D- galactosyl-1,4-beta-D-glucosylceramide + CMP-N-acetyl-beta-neuraminate(2-) ⇌ CMP + GD2 + H+ in the cytosol. GD2 synthase, encoded by HMPREF9499_RS14330.
- CMP-N-acetyl-beta-neuraminate(2-) + GT1a ⇌ CMP + GQ1 + H+ in the cytosol. GQ1 synthase, encoded by HMPREF9499_RS14330.
- CMP-N-acetyl-beta-neuraminate(2-) + N-acetylneuraminosyl-D-galactosyl-N-acetyl-D-galactosaminyl-(N-acetylneuraminosyl)-D-galactosyl-D-glucosylceramide dianion ⇌ CMP + GT1b + H+ in the cytosol. GT1b synthase, encoded by HMPREF9499_RS14330.
- GT1b + H2O → N-acetylneuraminate + GD1b in the cytosol. Sialidase, Cytosol (Neu2), encoded by HMPREF9499_RS05175 or HMPREF9499_RS14525 or HMPREF9499_RS08800 or HMPREF9499_RS05200 or WP_033656079.1 or HMPREF9499_RS04800. MetaNetX MNXR85310.